One subsystem of iCTH665 (maranasgroup/iCTH669), a genome-scale metabolic model of an organism or community that the file does not name: 56 reactions and 82 genes.
The model file names no subsystems; reactions are grouped by the subsystem or pathway that their identifiers have in BiGG, VMH, KEGG or MetaCyc, so a group may be only a fragment of its pathway.

- H2S_c [cytosol] <-> H2S_e [extracellular space]. H2s transport (diffusion), no gene assigned.
- S S 2 3 Butanediol c [cytosol] <-> S S 2 3 Butanediol e [extracellular space]. meso-Butanediol transport via passive diffusion, no gene assigned.
- BDOH_c [cytosol] <-> BDOH_e [extracellular space]. (R,R)-Butanediol transport via passive diffusion, no gene assigned.
- 5 Oxoproline c [cytosol] <-> 5 Oxoproline e [extracellular space]. Pyroglutamate transport via passive diffusion, no gene assigned.
- Phosphate_e [extracellular space] -> Phosphate_c [cytosol]. inorganic phosphate transporter, encoded by GenBank_phosphate_transporter_Clo1313_0551.
- ATP_c [cytosol] + H2O_c [cytosol] + L Alanine e [extracellular space] <-> L Alanine c [cytosol] + H plus c [cytosol] + Phosphate_c [cytosol] + ADP_c [cytosol]. L alanine reversible transport via abc system, encoded by GenBank_spermidine/putrescine_ABC_transporter_ATPase_subunit_Clo1313_1472 or GenBank_binding__protein__dependent_transport_systems_inner_membrane_component_Clo1313_1473 or GenBank_binding__protein__dependent_transport_systems_inner_membrane_component_Clo1313_1474.
- ATP_c [cytosol] + H2O_c [cytosol] + L Glutamate e [extracellular space] <-> ADP_c [cytosol] + H plus c [cytosol] + L Glutamate c [cytosol] + Phosphate_c [cytosol]. L glutamate transport via ABC system (EC 3.6.3.21), encoded by GenBank_polar_amino_acid_ABC_transporter,_inner_membrane_subunit_Clo1313_0794 or GenBank_polar_amino_acid_ABC_transporter,_inner_membrane_subunit_Clo1313_2953 or GenBank_ABC_transporter_related_protein_Clo1313_0795 or GenBank_ABC_transporter_related_protein_Clo1313_2954.
- L Glutamine e [extracellular space] + ATP_c [cytosol] + H2O_c [cytosol] <-> L Glutamine c [cytosol] + Phosphate_c [cytosol] + ADP_c [cytosol] + H plus c [cytosol]. L glutamine transport via ABC system (EC 3.6.3.21), encoded by GenBank_urea_ABC_transporter,_ATP__binding_protein_UrtD_Clo1313_2494 or GenBank_ABC_transporter_related_protein_Clo1313_0833 or GenBank_urea_ABC_transporter,_ATP__binding_protein_UrtE_Clo1313_2493.
- ATP_c [cytosol] + H2O_c [cytosol] + L Leucine e [extracellular space] <-> Phosphate_c [cytosol] + ADP_c [cytosol] + H plus c [cytosol] + L Leucine c [cytosol]. L leucinereversible transport via abc system, encoded by GenBank_inner__membrane_translocator_Clo1313_0079 or GenBank_inner__membrane_translocator_Clo1313_2347 or GenBank_ABC_transporter_related_protein_Clo1313_2472.
- ATP_c [cytosol] + H2O_c [cytosol] + L Phenylalanine e [extracellular space] <-> Phosphate_c [cytosol] + ADP_c [cytosol] + H plus c [cytosol] + L Phenylalanine c [cytosol]. L phenylalanine reversible transport via abc system, encoded by GenBank_polar_amino_acid_ABC_transporter,_inner_membrane_subunit_Clo1313_0794 or GenBank_ABC_transporter_related_protein_Clo1313_0795 or GenBank_polar_amino_acid_ABC_transporter,_inner_membrane_subunit_Clo1313_2953.
- ATP_c [cytosol] + H2O_c [cytosol] + L Proline e [extracellular space] <-> Phosphate_c [cytosol] + ADP_c [cytosol] + H plus c [cytosol] + L Proline c [cytosol]. L proline ABC type transporter, encoded by GenBank_spermidine/putrescine_ABC_transporter_ATPase_subunit_Clo1313_1472 or GenBank_binding__protein__dependent_transport_systems_inner_membrane_component_Clo1313_1473 or GenBank_binding__protein__dependent_transport_systems_inner_membrane_component_Clo1313_1474.
- ATP_c [cytosol] + H2O_c [cytosol] + Formate_e [extracellular space] <-> Phosphate_c [cytosol] + ADP_c [cytosol] + H plus c [cytosol] + Formate_c [cytosol]. Formate transport in via abc system, no gene assigned.
- ATP_c [cytosol] + H2O_c [cytosol] + L Lactate e [extracellular space] <-> Phosphate_c [cytosol] + ADP_c [cytosol] + H plus c [cytosol] + L Lactate c [cytosol]. L-lactate transport via abc type transporter, no gene assigned.
- ATP_c [cytosol] + H2O_c [cytosol] + Pyruvate_e [extracellular space] <-> Phosphate_c [cytosol] + ADP_c [cytosol] + H plus c [cytosol] + Pyruvate_c [cytosol]. Pyruvate transport via abc-type transporter, no gene assigned.
- ATP_c [cytosol] + H2O_c [cytosol] + L Malate e [extracellular space] <-> Phosphate_c [cytosol] + ADP_c [cytosol] + H plus c [cytosol] + L Malate c [cytosol]. D malate transport via abc system, no gene assigned.
- ATP_c [cytosol] + H2O_c [cytosol] + Fumarate_e [extracellular space] <-> Phosphate_c [cytosol] + ADP_c [cytosol] + H plus c [cytosol] + Fumarate_c [cytosol]. Fumarate reversible transport via abc system, no gene assigned.
- ATP_c [cytosol] + H2O_c [cytosol] + Ribose_e [extracellular space] <-> ADP_c [cytosol] + H plus c [cytosol] + Ribose_c [cytosol] + Phosphate_c [cytosol]. Ribose transport via abc system (EC 7.5.2.7), encoded by GenBank_ABC_transporter_related_protein_Clo1313_0078 or GenBank_ABC_transporter_related_protein_Clo1313_1830.
- ATP_c [cytosol] + H2O_c [cytosol] + L Valine e [extracellular space] <-> ADP_c [cytosol] + H plus c [cytosol] + L Valine c [cytosol] + Phosphate_c [cytosol]. polar amino acid transport system via abc system (valine) (EC 7.4.2.1), encoded by GenBank_ABC_transporter_related_protein_Clo1313_0795 or GenBank_ABC_transporter_related_protein_Clo1313_2954.
- ATP_c [cytosol] + H2O_c [cytosol] + L Aspartate e [extracellular space] <-> ADP_c [cytosol] + H plus c [cytosol] + L Aspartate c [cytosol] + Phosphate_c [cytosol]. polar amino acid transport system via abc system (aspartate) (EC 7.4.2.1), encoded by GenBank_ABC_transporter_related_protein_Clo1313_0795 or GenBank_ABC_transporter_related_protein_Clo1313_2954.
- ATP_c [cytosol] + H2O_c [cytosol] + L Isoleucine e [extracellular space] <-> ADP_c [cytosol] + H plus c [cytosol] + L Isoleucine c [cytosol] + Phosphate_c [cytosol]. polar amino acid transport system via abc system (isoleucine) (EC 7.4.2.1), encoded by GenBank_ABC_transporter_related_protein_Clo1313_0795 or GenBank_ABC_transporter_related_protein_Clo1313_2954.
- ATP_c [cytosol] + H2O_c [cytosol] + Spermidine_e [extracellular space] <-> ADP_c [cytosol] + H plus c [cytosol] + Spermidine_c [cytosol] + Phosphate_c [cytosol]. spermidine/putrescine transport system via abc system (spermidine) (EC 7.6.2.11), encoded by GenBank_spermidine/putrescine_ABC_transporter_ATPase_subunit_Clo1313_1472.
- ATP_c [cytosol] + H2O_c [cytosol] + Putrescine_e [extracellular space] <-> ADP_c [cytosol] + H plus c [cytosol] + Putrescine_c [cytosol] + Phosphate_c [cytosol]. spermidine/putrescine transport system via abc system (putrescine) (EC 7.6.2.11), encoded by GenBank_spermidine/putrescine_ABC_transporter_ATPase_subunit_Clo1313_1472.
- ATP_c [cytosol] + H2O_c [cytosol] + D Methionine e [extracellular space] <-> ADP_c [cytosol] + H plus c [cytosol] + D Methionine c [cytosol] + Phosphate_c [cytosol]. d-methionine transport system via abc system (EC 7.6.2.11), encoded by GenBank_spermidine/putrescine_ABC_transporter_ATPase_subunit_Clo1313_1472.
- ATP_c [cytosol] + H2O_c [cytosol] + adenosylcobalamine aka vitain b12 aka coenzyme b12 aka Cobamamide [extracellular space] <-> ADP_c [cytosol] + H plus c [cytosol] + adenosylcobalamine aka vitain b12 aka coenzyme b12 [cytosol] + Phosphate_c [cytosol]. cobalamin transport system via abc system (EC 7.6.2.8), encoded by GenBank_ABC_transporter_related_protein_Clo1313_2426.
- ATP_c [cytosol] + H2O_c [cytosol] + L Histidine e [extracellular space] <-> ADP_c [cytosol] + H plus c [cytosol] + L Histidine c [cytosol] + Phosphate_c [cytosol]. arginine/lysine/histidine transporter system via abc system (histidine) (EC 7.4.2.1), encoded by GenBank_ABC_transporter_related_protein_Clo1313_0795 or GenBank_ABC_transporter_related_protein_Clo1313_2954.
- ATP_c [cytosol] + H2O_c [cytosol] + Adenine_e [extracellular space] <-> ADP_c [cytosol] + H plus c [cytosol] + Adenine_c [cytosol] + Phosphate_c [cytosol]. general nucleoside transporter system via abc system (adenosine), encoded by GenBank_ABC_transporter_related_protein_Clo1313_2345 and GenBank_inner__membrane_translocator_Clo1313_2346 and GenBank_inner__membrane_translocator_Clo1313_2347.
- ATP_c [cytosol] + H2O_c [cytosol] + Cytidine_e [extracellular space] <-> ADP_c [cytosol] + H plus c [cytosol] + Cytidine_c [cytosol] + Phosphate_c [cytosol]. general nucleoside transporter system via abc system (cytidine), encoded by GenBank_ABC_transporter_related_protein_Clo1313_2345 and GenBank_inner__membrane_translocator_Clo1313_2346 and GenBank_inner__membrane_translocator_Clo1313_2347.
- ATP_c [cytosol] + H2O_c [cytosol] + Uridine_e [extracellular space] <-> ADP_c [cytosol] + H plus c [cytosol] + Uridine_c [cytosol] + Phosphate_c [cytosol]. general nucleoside transporter system via abc system (uridine), encoded by GenBank_ABC_transporter_related_protein_Clo1313_2345 and GenBank_inner__membrane_translocator_Clo1313_2346 and GenBank_inner__membrane_translocator_Clo1313_2347.
- ATP_c [cytosol] + H2O_c [cytosol] + Guanosine_e [extracellular space] <-> ADP_c [cytosol] + H plus c [cytosol] + Guanosine_c [cytosol] + Phosphate_c [cytosol]. general nucleoside transporter system via abc system (guanosine), encoded by GenBank_ABC_transporter_related_protein_Clo1313_2345 and GenBank_inner__membrane_translocator_Clo1313_2346 and GenBank_inner__membrane_translocator_Clo1313_2347.
- ATP_c [cytosol] + H2O_c [cytosol] + Thymidine_e [extracellular space] <-> ADP_c [cytosol] + H plus c [cytosol] + Thymidine_c [cytosol] + Phosphate_c [cytosol]. general nucleoside transporter system via abc system (thymidine), encoded by GenBank_ABC_transporter_related_protein_Clo1313_2345 and GenBank_inner__membrane_translocator_Clo1313_2346 and GenBank_inner__membrane_translocator_Clo1313_2347.
- ADP_c [cytosol] + H plus c [cytosol] + Acetate_c [cytosol] + Phosphate_c [cytosol] -> ATP_c [cytosol] + H2O_c [cytosol] + Acetate_e [extracellular space]. Acetate reversible transport via abc system, no gene assigned.
- ATP_c [cytosol] + H2O_c [cytosol] + NH3_e [extracellular space] -> ADP_c [cytosol] + H plus c [cytosol] + NH3_c [cytosol] + Phosphate_c [cytosol]. Ammonia uptake via abc system, encoded by GenBank_glycoside_hydrolase_family_9_Clo1313_1396.
- Thiamin_e [extracellular space] + ATP_c [cytosol] + H2O_c [cytosol] <-> ADP_c [cytosol] + H plus c [cytosol] + Phosphate_c [cytosol] + Thiamin_c [cytosol]. Energy coupling factor transporter for thiamine, encoded by GenBank_cobalt_transport_protein_Clo1313_0488 and (GenBank_hypothetical_protein_Clo1313_0530 or GenBank_methyl__accepting_chemotaxis_sensory_transducer_Clo1313_0707 or GenBank_transcriptional_repressor,_CopY_family_Clo1313_2485) and (GenBank_Cobalt_ATP__binding_cassette__like_protein_Clo1313_0476 or GenBank_ABC_transporter_related_protein_Clo1313_0487).
- Niacin_e [extracellular space] + ATP_c [cytosol] + H2O_c [cytosol] <-> ADP_c [cytosol] + H plus c [cytosol] + Phosphate_c [cytosol] + Niacin_c [cytosol]. Energy coupling factor transporter for niacin, encoded by GenBank_cobalt_transport_protein_Clo1313_0488 and (GenBank_hypothetical_protein_Clo1313_0530 or GenBank_methyl__accepting_chemotaxis_sensory_transducer_Clo1313_0707 or GenBank_transcriptional_repressor,_CopY_family_Clo1313_2485) and (GenBank_Cobalt_ATP__binding_cassette__like_protein_Clo1313_0476 or GenBank_ABC_transporter_related_protein_Clo1313_0487).
- R-pantothenate [extracellular space] + ATP_c [cytosol] + H2O_c [cytosol] <-> ADP_c [cytosol] + H plus c [cytosol] + Phosphate_c [cytosol] + R-pantothenate [cytosol]. Energy coupling factor transporter for pantothenate, encoded by GenBank_cobalt_transport_protein_Clo1313_0488 and (GenBank_hypothetical_protein_Clo1313_0530 or GenBank_methyl__accepting_chemotaxis_sensory_transducer_Clo1313_0707 or GenBank_transcriptional_repressor,_CopY_family_Clo1313_2485) and (GenBank_Cobalt_ATP__binding_cassette__like_protein_Clo1313_0476 or GenBank_ABC_transporter_related_protein_Clo1313_0487).
- Riboflavin_e [extracellular space] + ATP_c [cytosol] + H2O_c [cytosol] <-> ADP_c [cytosol] + H plus c [cytosol] + Phosphate_c [cytosol] + Riboflavin_c [cytosol]. Energy coupling factor transporter for riboflavin, encoded by GenBank_cobalt_transport_protein_Clo1313_0488 and (GenBank_hypothetical_protein_Clo1313_0530 or GenBank_methyl__accepting_chemotaxis_sensory_transducer_Clo1313_0707 or GenBank_transcriptional_repressor,_CopY_family_Clo1313_2485) and (GenBank_Cobalt_ATP__binding_cassette__like_protein_Clo1313_0476 or GenBank_ABC_transporter_related_protein_Clo1313_0487).
- 2 Reducedferredoxin_c [cytosol] + 3 H plus c [cytosol] -> 2 Oxidizedferredoxin_c [cytosol] + hydrogen gas [cytosol] + H plus e [extracellular space]. (FeFe)-hydrogenase, ferredoxin dependent, membrane-bound (EC 1.12.7.2, 1.12.99.-), encoded by GenBank_hydrogenase_expression/formation_protein_HypE_Clo1313_0564 or GenBank_hydrogenase_expression/formation_protein_HypD_Clo1313_0565 or GenBank_hydrogenase_assembly_chaperone_hypC/hupF_Clo1313_0566 or GenBank_NiFe_hydrogenase_maturation_protein_HypF_Clo1313_0567 or GenBank_hydrogenase_accessory_protein_HypB_Clo1313_0568 or GenBank_hydrogenase_expression/synthesis_HypA_Clo1313_0569 or GenBank_4Fe__4S_ferredoxin_iron__sulfur_binding_domain__containing_protein_Clo1313_0570 or GenBank_NADH__ubiquinone_oxidoreductase_chain_49kDa_Clo1313_0571 or GenBank_ech_hydrogenase,_subunit_EchD,_putative_Clo1313_0572 or GenBank_NADH_ubiquinone_oxidoreductase_20_kDa_subunit_Clo1313_0573 or GenBank_respiratory__chain_NADH_dehydrogenase_subunit_1_Clo1313_0574 or GenBank_NADH/Ubiquinone/plastoquinone_complex_I_Clo1313_0575 or GenBank_hydrogenase,_Fe__only_Clo1313_1881 or GenBank_hydrogenase,_Fe__only_Clo1313_1791.
- 2 Reducedferredoxin_c [cytosol] + 2 H plus c [cytosol] + NAD_c [cytosol] <-> 2 Oxidizedferredoxin_c [cytosol] + H plus e [extracellular space] + NADH_c [cytosol]. Ferredoxin:NAD oxidoreductase (membrane bound) (EC 1.18.1.3), encoded by GenBank_electron_transport_complex,_RnfABCDGE_type,_C_subunit_Clo1313_0061 or GenBank_electron_transport_complex,_RnfABCDGE_type,_D_subunit_Clo1313_0062 or GenBank_electron_transport_complex,_RnfABCDGE_type,_G_subunit_Clo1313_0063 or GenBank_electron_transport_complex,_RnfABCDGE_type,_E_subunit_Clo1313_0064 or GenBank_electron_transport_complex,_RnfABCDGE_type,_A_subunit_Clo1313_0065 or GenBank_electron_transport_complex,_RnfABCDGE_type,_B_subunit_Clo1313_0066.
- K plus e [extracellular space] + H plus c [cytosol] <-> K plus c [cytosol] + H plus e [extracellular space]. potassium/proton antiport, encoded by GenBank_sodium/hydrogen_exchanger_Clo1313_0346.
- hydrogen gas [cytosol] <-> H2_e [extracellular space]. Hydrogen transport, no gene assigned.
- ATP_c [cytosol] + CELB_e [extracellular space] + H2O_c [cytosol] -> ADP_c [cytosol] + CELB_c [cytosol] + H plus c [cytosol] + Phosphate_c [cytosol]. Oligo-cellulose (2) transport via ABC system, encoded by GenBank_binding__protein__dependent_transport_systems_inner_membrane_component_Clo1313_1196 or GenBank_extracellular_solute__binding_protein_family_1_Clo1313_2786 or GenBank_ABC_transporter_related_protein_Clo1313_2554 or GenBank_hypothetical_protein_Clo1313_0077 or GenBank_periplasmic_binding_protein/LacI_transcriptional_regulator_Clo1313_1828.
- ATP_c [cytosol] + Cellotriose_e [extracellular space] + H2O_c [cytosol] -> ADP_c [cytosol] + Cellotriose_c [cytosol] + H plus c [cytosol] + Phosphate_c [cytosol]. Oligo-cellulose (3) transport via ABC system, encoded by GenBank_binding__protein__dependent_transport_systems_inner_membrane_component_Clo1313_1196 or GenBank_periplasmic_binding_protein/LacI_transcriptional_regulator_Clo1313_1828 or GenBank_hypothetical_protein_Clo1313_0077 or GenBank_extracellular_solute__binding_protein_family_1_Clo1313_2786 or GenBank_extracellular_solute__binding_protein_family_1_Clo1313_1194.
- ATP_c [cytosol] + Cellotetraose_e [extracellular space] + H2O_c [cytosol] -> ADP_c [cytosol] + Cellotetraose_c [cytosol] + H plus c [cytosol] + Phosphate_c [cytosol]. Oligo-cellulose (4) transport via ABC system, encoded by GenBank_binding__protein__dependent_transport_systems_inner_membrane_component_Clo1313_1196 or GenBank_hypothetical_protein_Clo1313_0077 or GenBank_extracellular_solute__binding_protein_family_1_Clo1313_2786 or GenBank_extracellular_solute__binding_protein_family_1_Clo1313_1194.
- ATP_c [cytosol] + Cellopentaose_e [extracellular space] + H2O_c [cytosol] -> ADP_c [cytosol] + Cellopentaose_c [cytosol] + H plus c [cytosol] + Phosphate_c [cytosol]. Oligo-cellulose (5) transport via ABC system, encoded by GenBank_binding__protein__dependent_transport_systems_inner_membrane_component_Clo1313_1196 or GenBank_hypothetical_protein_Clo1313_0077 or GenBank_extracellular_solute__binding_protein_family_1_Clo1313_2786 or GenBank_extracellular_solute__binding_protein_family_1_Clo1313_1194.
- ATP_c [cytosol] + Cellohexaose_e [extracellular space] + H2O_c [cytosol] -> ADP_c [cytosol] + Cellohexaose_c [cytosol] + H plus c [cytosol] + Phosphate_c [cytosol]. Oligo-cellulose (6) transport via ABC system, encoded by GenBank_binding__protein__dependent_transport_systems_inner_membrane_component_Clo1313_1196 or GenBank_hypothetical_protein_Clo1313_0077 or GenBank_extracellular_solute__binding_protein_family_1_Clo1313_2786 or GenBank_extracellular_solute__binding_protein_family_1_Clo1313_1194.
- ATP_c [cytosol] + H2O_c [cytosol] + Urea_e [extracellular space] -> ADP_c [cytosol] + H plus c [cytosol] + Phosphate_c [cytosol] + Urea_c [cytosol]. Urea transport via ABC system, encoded by GenBank_urea_ABC_transporter,_permease_protein_UrtC_Clo1313_2495 or GenBank_urea_ABC_transporter,_ATP__binding_protein_UrtD_Clo1313_2494 or GenBank_urea_ABC_transporter,_urea_binding_protein_Clo1313_2497 or GenBank_urea_ABC_transporter,_permease_protein_UrtB_Clo1313_2496 or GenBank_urea_ABC_transporter,_ATP__binding_protein_UrtE_Clo1313_2493.
- ATP_c [cytosol] + H2O_c [cytosol] + Mg_e [extracellular space] -> ADP_c [cytosol] + H plus c [cytosol] + Mg_c [cytosol] + Phosphate_c [cytosol]. Magnesium transport via ABC system (EC 3.6.3.2), encoded by GenBank_NLPA_lipoprotein_Clo1313_2321 or GenBank_Mg2_transporter_protein_CorA_family_protein_Clo1313_2888 or GenBank_amino_acid_adenylation_domain_protein_Clo1313_2577 or GenBank_extracellular_solute__binding_protein_family_3_Clo1313_0391 or GenBank_magnesium_transporter_Clo1313_2610.
- ATP_c [cytosol] + H2O_c [cytosol] + Sulfate_e [extracellular space] -> ADP_c [cytosol] + H plus c [cytosol] + Phosphate_c [cytosol] + Sulfate_c [cytosol]. Sulfate transport via ABC system (EC 3.6.3.25), encoded by GenBank_spermidine/putrescine_ABC_transporter_ATPase_subunit_Clo1313_1472 or GenBank_ABC_transporter_related_protein_Clo1313_2338 or GenBank_extracellular_solute__binding_protein_family_3_Clo1313_2336 or GenBank_sulfate_ABC_transporter,_periplasmic_sulfate__binding_protein_Clo1313_0114 or GenBank_sulfate_ABC_transporter,_inner_membrane_subunit_CysT_Clo1313_0115 or GenBank_sulfate_ABC_transporter,_inner_membrane_subunit_CysW_Clo1313_0116 or GenBank_sulfate_ABC_transporter,_ATPase_subunit_Clo1313_0117.
- ATP_c [cytosol] + H2O_c [cytosol] + Phosphate_e [extracellular space] -> ADP_c [cytosol] + H plus c [cytosol] + 2 Phosphate_c [cytosol]. Phosphate transport via ABC system (EC 3.6.3.27), encoded by GenBank_putative_phosphate_transport_regulator_Clo1313_0552.
- ATP_c [cytosol] + iron ion (3+ charge) [extracellular space] + H2O_c [cytosol] -> ADP_c [cytosol] + Iron (Fe3+) [cytosol] + H plus c [cytosol] + Phosphate_c [cytosol]. Iron (III) transport via ABC system (EC 3.6.3.30), encoded by GenBank_ABC_transporter_related_protein_Clo1313_2426 or GenBank_excinuclease_ABC,_A_subunit_Clo1313_1916 or GenBank_ABC_transporter_related_protein_Clo1313_0378 or GenBank_oligopeptide/dipeptide_ABC_transporter,_ATPase_subunit_Clo1313_0511 or GenBank_ABC_transporter_related_protein_Clo1313_1689 or GenBank_ABC__3_protein_Clo1313_1688 or GenBank_sulfate_ABC_transporter,_ATPase_subunit_Clo1313_0117 or GenBank_ABC_transporter_related_protein_Clo1313_2472 or GenBank_periplasmic_solute_binding_protein_Clo1313_1690 or GenBank_ABC_transporter_related_protein_Clo1313_0833 or GenBank_Cobalt_ATP__binding_cassette__like_protein_Clo1313_0476 or GenBank_S__layer_domain__containing_protein_Clo1313_0084 or GenBank_extracellular_solute__binding_protein_family_3_Clo1313_0391.
- ATP_c [cytosol] + H2O_c [cytosol] + Na plus e [extracellular space] -> Na plus c [cytosol] + Phosphate_c [cytosol] + ADP_c [cytosol] + H plus c [cytosol]. Sodium transport via ABC system, encoded by GenBank_ABC_transporter_transmembrane_region_Clo1313_1824 or GenBank_oligopeptide/dipeptide_ABC_transporter,_ATPase_subunit_Clo1313_0512.
- ATP_c [cytosol] + L Fucose c [extracellular space] + H2O_c [cytosol] -> ADP_c [cytosol] + L Fucose c [cytosol] + H plus c [cytosol] + Phosphate_c [cytosol]. Fucose transport via ABC system, encoded by (GenBank_extracellular_solute__binding_protein_family_1_Clo1313_1167 or GenBank_extracellular_solute__binding_protein_family_1_Clo1313_1194 or GenBank_extracellular_solute__binding_protein_family_1_Clo1313_2786 or GenBank_extracellular_solute__binding_protein_family_1_Clo1313_2628) and (GenBank_binding__protein__dependent_transport_systems_inner_membrane_component_Clo1313_1195 or GenBank_binding__protein__dependent_transport_systems_inner_membrane_component_Clo1313_1196 or GenBank_binding__protein__dependent_transport_systems_inner_membrane_component_Clo1313_2784 or GenBank_binding__protein__dependent_transport_systems_inner_membrane_component_Clo1313_2783) and GenBank_ABC_transporter_related_protein_Clo1313_2554.
- ATP_c [cytosol] + D Glucose c [extracellular space] + H2O_c [cytosol] -> ADP_c [cytosol] + D Glucose c [cytosol] + H plus c [cytosol] + Phosphate_c [cytosol]. D-Glucose transport via ABC system (EC 3.6.3.17), encoded by (GenBank_extracellular_solute__binding_protein_family_1_Clo1313_1167 or GenBank_extracellular_solute__binding_protein_family_1_Clo1313_1194 or GenBank_extracellular_solute__binding_protein_family_1_Clo1313_2786 or GenBank_extracellular_solute__binding_protein_family_1_Clo1313_2628) and (GenBank_binding__protein__dependent_transport_systems_inner_membrane_component_Clo1313_1195 or GenBank_binding__protein__dependent_transport_systems_inner_membrane_component_Clo1313_1196 or GenBank_binding__protein__dependent_transport_systems_inner_membrane_component_Clo1313_2784 or GenBank_binding__protein__dependent_transport_systems_inner_membrane_component_Clo1313_2783) and GenBank_ABC_transporter_related_protein_Clo1313_2554.
- ATP_c [cytosol] + H2O_c [cytosol] + Sorbitol_c [extracellular space] -> ADP_c [cytosol] + H plus c [cytosol] + Phosphate_c [cytosol] + Sorbitol_c [cytosol]. Sorbitol transport via ABC system, encoded by (GenBank_extracellular_solute__binding_protein_family_1_Clo1313_1167 or GenBank_extracellular_solute__binding_protein_family_1_Clo1313_1194 or GenBank_extracellular_solute__binding_protein_family_1_Clo1313_2786 or GenBank_extracellular_solute__binding_protein_family_1_Clo1313_2628) and (GenBank_binding__protein__dependent_transport_systems_inner_membrane_component_Clo1313_1195 or GenBank_binding__protein__dependent_transport_systems_inner_membrane_component_Clo1313_1196 or GenBank_binding__protein__dependent_transport_systems_inner_membrane_component_Clo1313_2784 or GenBank_binding__protein__dependent_transport_systems_inner_membrane_component_Clo1313_2783) and GenBank_ABC_transporter_related_protein_Clo1313_2554.
- ATP_c [cytosol] + D Fructose c [extracellular space] + H2O_c [cytosol] -> ADP_c [cytosol] + D Fructose c [cytosol] + H plus c [cytosol] + Phosphate_c [cytosol]. Fructose transport via ABC system (EC 7.5.2.-), encoded by (GenBank_extracellular_solute__binding_protein_family_1_Clo1313_1167 or GenBank_extracellular_solute__binding_protein_family_1_Clo1313_1194 or GenBank_extracellular_solute__binding_protein_family_1_Clo1313_2786 or GenBank_extracellular_solute__binding_protein_family_1_Clo1313_2628) and (GenBank_binding__protein__dependent_transport_systems_inner_membrane_component_Clo1313_1195 or GenBank_binding__protein__dependent_transport_systems_inner_membrane_component_Clo1313_1196 or GenBank_binding__protein__dependent_transport_systems_inner_membrane_component_Clo1313_2784 or GenBank_binding__protein__dependent_transport_systems_inner_membrane_component_Clo1313_2783) and GenBank_ABC_transporter_related_protein_Clo1313_2554.
- Acetate_c [cytosol] -> Acetate_e [extracellular space]. Acetate diffusion, no gene assigned.

Subsystem: Transport